MALME_3M (SysBioChalmers/EnzymeConstrained_humanModels): Inositol phosphate metabolism
Organism: Homo sapiens
83 reactions and 86 genes.

1. HMR_7654, EC 2.7.4.21
   5-pp-inspP5 + H2O -> H+ + myo-inositol-hexakisphosphate + Pi  (nucleus)
   Genes: IP6K2 or PPIP5K2 or IP6K3 or PPIP5K1 or IP6K1

2. HMR_8836, EC 2.7.4.21
   1D-myo-inositol-bisdiphosphate-tetrakisphosphate + 2 H2O -> 1D-myo-inositol-1,3,4,5,6-pentakisphosphate + H+ + Pi + PPi  (nucleus)
   Genes: IP6K2 or PPIP5K2 or IP6K3 or PPIP5K1 or IP6K1

3. HMR_0663, EC 3.1.4.11
   H2O + PI pool -> 1,2-diacylglycerol-LD-PI pool + H+ + inositol-1-phosphate  (cytosol)
   Genes: PLCB4 or PLCD4 or PLCL1 or PLCG1 or PLCB2 or PLCB3 or PLCL2 or PLCD3 or ENSG00000182621 or PLCD1 or ENSG00000197943
   Evidence: PMID 11509606, 7356635

4. HMR_4308, EC 5.5.1.4
   inositol-1-phosphate -> glucose-6-phosphate  (cytosol)
   Genes: ISYNA1
   Evidence: PMID 12941308

5. HMR_6572, EC 5.5.1.4
   glucose-6-phosphate -> 1D-myo-inositol-3-phosphate  (cytosol)
   Genes: ISYNA1

6. HMR_6571, EC 3.1.3.25
   1D-myo-inositol-3-phosphate + H2O -> inositol + Pi  (cytosol)
   Genes: BPNT2 or IMPA1 or IMPA2

7. HMR_6539, EC 1.13.99.1
   inositol + O2 -> glucuronate + H+ + H2O  (cytosol)
   Genes: MIOX
   Evidence: PMID 15504367, 2226462, 6822903

8. HMR_6540, EC 3.1.3.25
   H2O + inositol-1-phosphate -> inositol + Pi  (cytosol)
   Genes: BPNT2 or IMPA1 or IMPA2
   Evidence: PMID 1319157, 2829849, 2906139, 2999094

9. HMR_6542, EC 2.7.1.137
   ATP + PI pool -> 1-phosphatidyl-1D-myo-inositol-3-phosphate + ADP + H+  (cytosol)
   Genes: PIK3C3

10. HMR_6543, EC 3.1.3.64
   1-phosphatidyl-1D-myo-inositol-3-phosphate + H2O -> PI pool + Pi  (cytosol)
   Genes: MTMR12 or MTM1
   Evidence: PMID 7556092

11. HMR_6546, EC 2.7.1.67
   ATP + PI pool -> 1-phosphatidyl-1D-myo-inositol-4-phosphate + ADP + H+  (cytosol)
   Genes: PI4K2B or PI4KB or PI4K2A or PI4KA
   Evidence: PMID 7556092

12. HMR_6547, EC 3.1.3.-
   1-phosphatidyl-1D-myo-inositol-4-phosphate + H2O -> PI pool + Pi  (cytosol)
   Genes: PHPT1 or MTMR1 or MTMR2 or TNS2 or NT5DC3 or FIG4 or NT5C or SGPP1 or CTDSPL2 or MTMR6 or DUSP11 or PTPDC1 or PLPP7 or MTMR14 or INPPL1 or PMPCA or INPP5F or NT5M or PLPP6 or SACM1L or MDP1
   Evidence: PMID 7556092

13. HMR_6579, EC 2.7.1.68
   ATP + PI pool -> 1-phosphatidyl-1D-myo-inositol-5-phosphate + ADP + H+  (cytosol)
   Genes: PIP5K1A or PIP5KL1 or PIP5K1C
   Evidence: PMID 9211928, 10231032, 11493657, 10358929

14. HMR_6554, EC 2.7.1.149
   1-phosphatidyl-1D-myo-inositol-5-phosphate + ATP -> ADP + H+ + phosphatidylinositol-4,5-bisphosphate  (cytosol)
   Genes: PIP4K2A or PIP4K2C or PIP4K2B
   Evidence: PMID 9356448, 7567999, 11756679, 9295334, 7556092

15. HMR_6552, EC 3.1.3.36
   H2O + phosphatidylinositol-4,5-bisphosphate -> 1-phosphatidyl-1D-myo-inositol-4-phosphate + Pi  (cytosol)
   Genes: SYNJ2 or OCRL or INPP5E or SYNJ1 or INPP5B

16. HMR_6548, EC 2.7.1.154
   1-phosphatidyl-1D-myo-inositol-4-phosphate + ATP -> 1-phosphatidyl-1D-myo-inositol-3,4-bisphosphate + ADP + H+  (cytosol)
   Genes: PIK3C2A and PIK3C2B

17. 1-Phosphatidyl-1D-Myo-Inositol-3, 4-Bisphosphate 4-Phosphohydrolase, EC 3.1.3.66
   1-phosphatidyl-1D-myo-inositol-3,4-bisphosphate + H2O -> 1-phosphatidyl-1D-myo-inositol-3-phosphate + Pi  (cytosol)
   Genes: INPP4A or INPP4B

18. HMR_6544, EC 2.7.1.150
   1-phosphatidyl-1D-myo-inositol-3-phosphate + ATP -> 1-phosphatidyl-myo-inositol-3,5-bisphosphate + ADP + H+  (cytosol)
   Genes: PIKFYVE
   Evidence: PMID 9211928, 10231032, 11493657, 10358929

19. HMR 6545, EC 3.1.3.-
   1-phosphatidyl-myo-inositol-3,5-bisphosphate + H2O -> 1-phosphatidyl-1D-myo-inositol-3-phosphate + Pi  (cytosol)
   Genes: PHPT1 or MTMR1 or MTMR2 or TNS2 or NT5DC3 or FIG4 or NT5C or SGPP1 or CTDSPL2 or MTMR6 or DUSP11 or PTPDC1 or PLPP7 or MTMR14 or INPPL1 or PMPCA or INPP5F or NT5M or PLPP6 or SACM1L or MDP1

20. HMR_8813, EC 2.7.1.68
   1-phosphatidyl-1D-myo-inositol-3-phosphate + ATP -> 1-phosphatidyl-1D-myo-inositol-3,4-bisphosphate + ADP + H+  (cytosol)
   Genes: PIP5K1A or PIP5KL1 or PIP5K1C

21. Phosphatidylinositol-3, 4, 5-Trisphosphate 3-Phosphatase, EC 3.1.3.67
   1-phosphatidyl-1D-myo-inositol-3,4-bisphosphate + H2O -> 1-phosphatidyl-1D-myo-inositol-4-phosphate + Pi  (cytosol)
   Genes: PTEN

22. HMR_6551, EC 2.7.1.68
   1-phosphatidyl-1D-myo-inositol-4-phosphate + ATP -> ADP + H+ + phosphatidylinositol-4,5-bisphosphate  (cytosol)
   Genes: PIP5K1A or PIP5KL1 or PIP5K1C

23. HMR_6553, EC 3.1.3.78
   H2O + phosphatidylinositol-4,5-bisphosphate -> 1-phosphatidyl-1D-myo-inositol-5-phosphate + Pi  (cytosol)
   Genes: PIP4P2 or PIP4P1

24. Phosphatidylinositol-3, 4, 5-Trisphosphate 3-Phosphatase, EC 3.1.3.67
   1-phosphatidyl-1D-myo-inositol-5-phosphate + H2O -> PI pool + Pi  (cytosol)
   Genes: PTEN
   Evidence: PMID 7556092, 9367831

25. HMR_6587, EC 2.7.1.137
   1-phosphatidyl-1D-myo-inositol-5-phosphate + ATP -> 1-phosphatidyl-myo-inositol-3,5-bisphosphate + ADP + H+  (cytosol)
   Genes: PIK3C3
   Evidence: PMID 9211928, 9043658, 11493657, 10358929

26. HMR_8824, EC 2.7.1.137
   1-phosphatidyl-1D-myo-inositol-5-phosphate + ATP -> ADP + H+ + phosphatidylinositol-3,5-bisphosphate  (cytosol)
   Genes: PIK3C3

27. HMR_6591, EC 3.1.3.-
   H2O + phosphatidylinositol-3,5-bisphosphate -> 1-phosphatidyl-1D-myo-inositol-5-phosphate + Pi  (cytosol)
   Genes: PHPT1 or MTMR1 or MTMR2 or TNS2 or NT5DC3 or FIG4 or NT5C or SGPP1 or CTDSPL2 or MTMR6 or DUSP11 or PTPDC1 or PLPP7 or MTMR14 or INPPL1 or PMPCA or INPP5F or NT5M or PLPP6 or SACM1L or MDP1
   Evidence: PMID 7556092

28. 1-Phosphatidylinositol-4-Phosphate 5-Kinase, EC 2.7.1.68
   ATP + phosphatidylinositol-3,5-bisphosphate -> ADP + H+ + phosphatidylinositol-3,4,5-trisphosphate  (cytosol)
   Genes: PIP5K1A or PIP5KL1 or PIP5K1C
   Evidence: PMID 9211928, 10231032, 11493657, 10358929

29. HMR_6556, EC 3.1.3.67
   H2O + phosphatidylinositol-3,4,5-trisphosphate -> phosphatidylinositol-4,5-bisphosphate + Pi  (cytosol)
   Genes: PTEN

30. HMR_6555, EC 2.7.1.153
   ATP + phosphatidylinositol-4,5-bisphosphate -> ADP + H+ + phosphatidylinositol-3,4,5-trisphosphate  (cytosol)
   Genes: (PIK3CA and PIK3R1) or PIK3CB or PIK3R2 or PIK3R3 or PIK3CD

31. HMR_6557, EC 3.1.3.-
   H2O + phosphatidylinositol-3,4,5-trisphosphate -> 1-phosphatidyl-1D-myo-inositol-3,4-bisphosphate + Pi  (cytosol)
   Genes: PHPT1 or MTMR1 or MTMR2 or TNS2 or NT5DC3 or FIG4 or NT5C or SGPP1 or CTDSPL2 or MTMR6 or DUSP11 or PTPDC1 or PLPP7 or MTMR14 or INPPL1 or PMPCA or INPP5F or NT5M or PLPP6 or SACM1L or MDP1
   Evidence: PMID 7556092

32. HMR_6592, EC 2.7.1.68
   1-phosphatidyl-1D-myo-inositol-3,4-bisphosphate + ATP -> ADP + H+ + phosphatidylinositol-3,4,5-trisphosphate  (cytosol)
   Genes: PIP5K1A or PIP5KL1 or PIP5K1C
   Evidence: PMID 9211928, 10231032, 11493657, 10358929

33. Phosphatidylinositol-3, 4, 5-Trisphosphate 3-Phosphatase, EC 3.1.3.67
   H2O + phosphatidylinositol-3,4,5-trisphosphate -> phosphatidylinositol-3,5-bisphosphate + Pi  (cytosol)
   Genes: PTEN
   Evidence: PMID 7556092

34. HMR_6559, EC 3.1.4.11
   H2O + phosphatidylinositol-4,5-bisphosphate -> 1,2-diacylglycerol-LD-PI pool + D-myo-inositol-1,4,5-trisphosphate + H+  (cytosol)
   Genes: PLCB4 or PLCD4 or PLCL1 or PLCG1 or PLCB2 or PLCB3 or PLCL2 or PLCD3 or ENSG00000182621 or PLCD1 or ENSG00000197943

35. HMR_6560, EC 3.1.3.56
   D-myo-inositol-1,4,5-trisphosphate + H2O -> 1D-myo-inositol-1,4-bisphosphate + Pi  (cytosol)
   Genes: INPP5A or INPP5K

36. HMR_6561, EC 3.1.3.57
   1D-myo-inositol-1,4-bisphosphate + H2O -> 1D-myo-inositol-4-phosphate + Pi  (cytosol)
   Genes: INPP1

37. HMR_6562, EC 3.1.3.25
   1D-myo-inositol-4-phosphate + H2O -> inositol + Pi  (cytosol)
   Genes: BPNT2 or IMPA1 or IMPA2

38. HMR_6563, EC 2.7.1.127
   ATP + D-myo-inositol-1,4,5-trisphosphate -> 1D-myo-inositol-1,3,4,5-tetrakisphosphate + ADP + H+  (cytosol)
   Genes: ITPKC or ITPKA or ITPKB

39. HMR_6564, EC 3.1.3.62
   1D-myo-inositol-1,3,4,5-tetrakisphosphate + H2O -> D-myo-inositol-1,4,5-trisphosphate + Pi  (cytosol)
   Genes: MINPP1

40. HMR_6573, EC 2.7.1.151
   ATP + D-myo-inositol-1,4,5-trisphosphate -> 1D-myo-inositol-1,4,5,6-tetrakisphosphate + ADP + H+  (cytosol)
   Genes: IPMK

41. HMR_6574, EC 2.7.1.151
   1D-myo-inositol-1,4,5,6-tetrakisphosphate + ATP -> 1D-myo-inositol-1,3,4,5,6-pentakisphosphate + ADP + H+  (cytosol)
   Genes: IPMK

42. HMR_6576, EC 2.7.1.158
   1D-myo-inositol-1,3,4,5,6-pentakisphosphate + ATP -> ADP + H+ + myo-inositol-hexakisphosphate  (cytosol)
   Genes: IPPK

43. HMR_7652, EC 2.7.4.21
   ATP + myo-inositol-hexakisphosphate -> 5-pp-inspP5 + ADP  (cytosol)
   Genes: IP6K2 or PPIP5K2 or IP6K3 or PPIP5K1 or IP6K1

44. HMR_7655, EC 3.6.1.52
   5-pp-inspP5 + H2O -> H+ + myo-inositol-hexakisphosphate + Pi  (cytosol)
   Genes: NUDT4 or NUDT3

45. HMR_7656, EC 2.7.4.24
   5-pp-inspP5 + ATP -> 1D-myo-inositol-bisdiphosphate-tetrakisphosphate + ADP  (cytosol)
   Genes: PPIP5K2 or PPIP5K1

46. HMR_8835, EC 2.7.4.21
   1D-myo-inositol-bisdiphosphate-tetrakisphosphate + 2 H2O -> 1D-myo-inositol-1,3,4,5,6-pentakisphosphate + H+ + Pi + PPi  (cytosol)
   Genes: IP6K2 or PPIP5K2 or IP6K3 or PPIP5K1 or IP6K1

47. HMR_10067
   1D-myo-inositol-1,3,4,5,6-pentakisphosphate + H2O -> 1D-myo-inositol-1,4,5,6-tetrakisphosphate + Pi  (cytosol)
   Genes: IPMK

48. HMR_6565, EC 3.1.3.56, 3.1.3.86
   1D-myo-inositol-1,3,4,5-tetrakisphosphate + H2O -> 1D-myo-inositol-1,3,4-trisphosphate + Pi  (cytosol)
   Genes: INPP5A or INPP5K

49. HMR_6566, EC 2.7.1.159
   1D-myo-inositol-1,3,4-trisphosphate + ATP -> 1D-myo-inositol-1,3,4,5-tetrakisphosphate + ADP + H+  (cytosol)
   Genes: ITPK1

50. HMR_6567, EC 2.7.1.159
   1D-myo-inositol-1,3,4-trisphosphate + ATP -> 1D-myo-inositol-1,3,4,6-tetrakisphosphate + ADP + H+  (cytosol)
   Genes: ITPK1

51. HMR_6568, EC 2.7.1.140
   1D-myo-inositol-1,3,4,6-tetrakisphosphate + ATP -> 1D-myo-inositol-1,3,4,5,6-pentakisphosphate + ADP + H+  (cytosol)
   Genes: IPMK

52. HMR_6569, EC 3.1.3.57
   1D-myo-inositol-1,3,4-trisphosphate + H2O -> 1D-myo-inositol-3,4-bisphosphate + Pi  (cytosol)
   Genes: INPP1

53. HMR_6570, EC 3.1.3.66
   1D-myo-inositol-3,4-bisphosphate + H2O -> 1D-myo-inositol-3-phosphate + Pi  (cytosol)
   Genes: INPP4A or INPP4B

54. HMR_8801
   1D-myo-inositol-1,3,4-trisphosphate + H2O -> inositol-1,3-bisphosphate + Pi  (cytosol)

55. HMR_8802
   H2O + inositol-1,3-bisphosphate -> inositol-1-phosphate + Pi  (cytosol)
   Genes: MTM1

56. HMR_8822, EC 3.1.4.11
   1-phosphatidyl-1D-myo-inositol-4-phosphate + H2O -> 1,2-diacylglycerol-LD-PI pool + 1D-myo-inositol-1,4-bisphosphate + H+  (cytosol)
   Genes: PLCB4 or PLCD4 or PLCL1 or PLCG1 or PLCB2 or PLCB3 or PLCL2 or PLCD3 or ENSG00000182621 or PLCD1 or ENSG00000197943

57. HMR_8815, EC 2.7.1.68
   1-phosphatidyl-1D-myo-inositol-3-phosphate + ATP -> ADP + H+ + phosphatidylinositol-3,5-bisphosphate  (cytosol)
   Genes: PIP5K1A or PIP5KL1 or PIP5K1C

58. 1-Phosphatidylinositol-4-Phosphate 5-Kinase, EC 2.7.1.68
   ATP + PI pool -> 1-phosphatidyl-1D-myo-inositol-5-phosphate + ADP + H+  (Golgi apparatus)
   Genes: PIP5K1A or PIP5KL1 or PIP5K1C
   Evidence: PMID 9211928, 10231032, 11493657, 10358929

59. Phosphatidylinositol-3, 4, 5-Trisphosphate 3-Phosphatase, EC 3.1.3.67
   1-phosphatidyl-1D-myo-inositol-5-phosphate + H2O -> PI pool + Pi  (Golgi apparatus)
   Genes: PTEN
   Evidence: PMID 7556092, 9367831

60. HMR_6581, EC 2.7.1.68
   ATP + PI pool -> 1-phosphatidyl-1D-myo-inositol-5-phosphate + ADP + H+  (endoplasmic reticulum)
   Genes: PIP5K1A or PIP5KL1 or PIP5K1C
   Evidence: PMID 9211928, 10231032, 11493657, 10358929

61. HMR_6585, EC 3.1.3.67
   1-phosphatidyl-1D-myo-inositol-5-phosphate + H2O -> PI pool + Pi  (endoplasmic reticulum)
   Genes: PTEN
   Evidence: PMID 7556092, 9367831

62. HMR_8799, EC 2.7.1.151
   1D-myo-inositol-1,3,4,5-tetrakisphosphate + ATP -> 1D-myo-inositol-1,3,4,5,6-pentakisphosphate + ADP + H+  (nucleus)
   Genes: IPMK

63. HMR_8803, EC 2.7.1.151
   1D-myo-inositol-1,4,5,6-tetrakisphosphate + ATP -> 1D-myo-inositol-1,3,4,5,6-pentakisphosphate + ADP + H+  (nucleus)
   Genes: IPMK

64. HMR_8804, EC 2.7.1.151
   ATP + D-myo-inositol-1,4,5-trisphosphate -> 1D-myo-inositol-1,4,5,6-tetrakisphosphate + ADP + H+  (nucleus)
   Genes: IPMK

65. HMR_8805, EC 2.7.1.151
   ATP + D-myo-inositol-1,4,5-trisphosphate -> 1D-myo-inositol-1,3,4,5-tetrakisphosphate + ADP + H+  (nucleus)
   Genes: IPMK

66. HMR_8807, EC 3.1.3.67
   H2O + phosphatidylinositol-3,4,5-trisphosphate -> phosphatidylinositol-4,5-bisphosphate + Pi  (nucleus)
   Genes: PTEN

67. HMR_8816
   ATP + phosphatidylinositol-4,5-bisphosphate -> ADP + H+ + phosphatidylinositol-3,4,5-trisphosphate  (nucleus)
   Genes: PIK3CB or PIK3CA or PIK3CD

68. HMR_8808
   H2O + phosphatidylinositol-3,4,5-trisphosphate -> 1-phosphatidyl-1D-myo-inositol-3,4-bisphosphate + Pi  (nucleus)
   Genes: INPPL1

69. HMR_8809
   1-phosphatidyl-1D-myo-inositol-3,4-bisphosphate + H2O -> 1-phosphatidyl-1D-myo-inositol-4-phosphate + Pi  (nucleus)
   Genes: MTM1

70. HMR_8819
   1-phosphatidyl-1D-myo-inositol-4-phosphate + ATP -> 1-phosphatidyl-1D-myo-inositol-3,4-bisphosphate + ADP + H+  (nucleus)
   Genes: PIK3C2A and PIK3C2B

71. HMR_8810
   1-phosphatidyl-1D-myo-inositol-3,4-bisphosphate + H2O -> 1-phosphatidyl-1D-myo-inositol-3-phosphate + Pi  (nucleus)
   Genes: INPP4A or INPP4B

72. HMR_8812
   1-phosphatidyl-1D-myo-inositol-3-phosphate + H2O -> PI pool + Pi  (nucleus)
   Genes: MTM1

73. HMR_8829
   ATP + PI pool -> 1-phosphatidyl-1D-myo-inositol-3-phosphate + ADP + H+  (nucleus)
   Genes: PIK3C3

74. HMR_8814
   1-phosphatidyl-1D-myo-inositol-3-phosphate + ATP -> 1-phosphatidyl-1D-myo-inositol-3,4-bisphosphate + ADP + H+  (nucleus)
   Genes: PIP5K1A or PIP5KL1 or PIP5K1C

75. HMR_8811
   1-phosphatidyl-1D-myo-inositol-3,4-bisphosphate + ATP -> ADP + H+ + phosphatidylinositol-3,4,5-trisphosphate  (nucleus)
   Genes: PIP5K1A or PIP5KL1 or PIP5K1C

76. HMR_8830
   ATP + PI pool -> 1-phosphatidyl-1D-myo-inositol-4-phosphate + ADP + H+  (nucleus)
   Genes: PI4K2B or PI4KB or PI4K2A or PI4KA

77. HMR_8821
   1-phosphatidyl-1D-myo-inositol-4-phosphate + ATP -> ADP + H+ + phosphatidylinositol-4,5-bisphosphate  (nucleus)
   Genes: PIP5K1A or PIP5KL1 or PIP5K1C

78. HMR_8817
   H2O + phosphatidylinositol-4,5-bisphosphate -> 1-phosphatidyl-1D-myo-inositol-4-phosphate + Pi  (nucleus)
   Genes: SYNJ2 or OCRL or INPP5E or SYNJ1 or INPP5B

79. HMR_8823, EC 3.1.4.11
   1-phosphatidyl-1D-myo-inositol-4-phosphate + H2O -> 1D-myo-inositol-1,4-bisphosphate + H+ + 1,2-diacylglycerol-LD-PI pool  (nucleus)
   Genes: ENSG00000182621

80. HMR_8818, EC 3.1.4.11
   H2O + phosphatidylinositol-4,5-bisphosphate -> D-myo-inositol-1,4,5-trisphosphate + H+ + 1,2-diacylglycerol-LD-PI pool  (nucleus)
   Genes: PLCB4 or PLCD4 or PLCG1 or PLCB2 or PLCB3 or PLCD3 or ENSG00000182621 or PLCD1 or ENSG00000197943

81. HMR_8831
   ATP + PI pool -> 1-phosphatidyl-1D-myo-inositol-5-phosphate + ADP + H+  (nucleus)
   Genes: PIP5K1A or PIP5KL1 or PIP5K1C

82. HMR_8826
   1-phosphatidyl-1D-myo-inositol-5-phosphate + ATP -> ADP + H+ + phosphatidylinositol-4,5-bisphosphate  (nucleus)
   Genes: PIP4K2A or PIP4K2C or PIP4K2B

83. HMR_8833, EC 3.1.4.11
   H2O + PI pool -> H+ + inositol-1-phosphate + 1,2-diacylglycerol-LD-PI pool  (nucleus)
   Genes: ENSG00000182621

Genes: PLCB4, PLCD4, PLCL1, PLCG1, PLCB2, PLCB3, PLCL2, PLCD3, ENSG00000182621, PLCD1, ENSG00000197943, ISYNA1, MIOX, BPNT2, IMPA1, IMPA2, PIK3C3, MTMR12, MTM1, PIKFYVE, PHPT1, MTMR1, MTMR2, TNS2, NT5DC3, FIG4, NT5C, SGPP1, CTDSPL2, MTMR6, DUSP11, PTPDC1, PLPP7, MTMR14, INPPL1, PMPCA, INPP5F, NT5M, PLPP6, SACM1L, MDP1, PI4K2B, PI4KB, PI4K2A, PI4KA, PIK3C2A, PIK3C2B, INPP4A, INPP4B, PTEN, PIP5K1A, PIP5KL1, PIP5K1C, SYNJ2, OCRL, INPP5E, SYNJ1, INPP5B, PIP4P2, PIP4P1, PIP4K2A, PIP4K2C, PIP4K2B, PIK3CA, PIK3R1, PIK3CB, PIK3R2, PIK3R3, PIK3CD, INPP5A, INPP5K, INPP1, ITPKC, ITPKA, ITPKB, MINPP1, ITPK1, IPMK, IPPK, IP6K2, PPIP5K2, IP6K3, PPIP5K1, IP6K1, NUDT4, NUDT3